One subsystem of Lactobacillus salivarius strain BCRC 14759 (Tjmoutinho/Lactobacillus), a genome-scale metabolic model of Ligilactobacillus salivarius: 6 reactions and 7 genes.
The model file names no subsystems; reactions are grouped by the subsystem or pathway that their identifiers have in BiGG, VMH, KEGG or MetaCyc, so a group may be only a fragment of its pathway.

- ATP + Glucose-1-phosphate <=> PPi + ADPglucose in the cytosol. ATP:alpha-D-glucose-1-phosphate adenylyltransferase (EC 2.7.7.27), encoded by 1624__SBML_DOTqSBML_DOT__peg_._247 and 1624__SBML_DOTqSBML_DOT__peg_._248.
- Phosphate + TRHL <=> D-Glucose + beta-D-Glucose 1-phosphate in the cytosol. alpha,alpha-Trehalose:orthophosphate beta-D-glucosyltransferase (EC 2.4.1.64), encoded by 1624__SBML_DOTqSBML_DOT__peg_._235.
- Phosphate + Maltose <=> D-Glucose + beta-D-Glucose 1-phosphate in the cytosol. Maltose:phosphate 1-beta-D-glucosyltransferase (EC 2.4.1.8), encoded by 1624__SBML_DOTqSBML_DOT__peg_._235.
- H2O + Trehalose 6-phosphate <=> D-Glucose + D-glucose-6-phosphate in the cytosol. alpha,alpha-Trehalose-6-phosphate phosphoglucohydrolase (EC 3.2.1.122, 3.2.1.93), encoded by 1624__SBML_DOTqSBML_DOT__peg_._456 or 1624__SBML_DOTqSBML_DOT__peg_._651.
- beta-D-Glucose 1-phosphate <=> beta-D-Glucose 6-phosphate in the cytosol. beta-D-Glucose 1-phosphate 1,6-phosphomutase (EC 5.4.2.6), encoded by 1624__SBML_DOTqSBML_DOT__peg_._234 or 1624__SBML_DOTqSBML_DOT__peg_._234.
- H+ + Glucose-1-phosphate + 1,3-Bisphospho-D-glycerate <=> 3-Phosphoglycerate + alpha-D-glucose-1,6-biphosphate in the cytosol. 3-phospho-D-glyceroyl-phosphate:alpha-D-glucose-1-phosphate 6-phosphotransferase (EC 2.7.1.106), encoded by 1624__SBML_DOTqSBML_DOT__peg_._1430.

Genes: 1624__SBML_DOTqSBML_DOT__peg_._247, 1624__SBML_DOTqSBML_DOT__peg_._248, 1624__SBML_DOTqSBML_DOT__peg_._235, 1624__SBML_DOTqSBML_DOT__peg_._1430, 1624__SBML_DOTqSBML_DOT__peg_._234, 1624__SBML_DOTqSBML_DOT__peg_._456, 1624__SBML_DOTqSBML_DOT__peg_._651

Subsystem: Starch and sucrose metabolism